Drug metabolism in Staphylococcus aureus M0562
Subsystem of AGORA2 Staphylococcus aureus M0562, a genome-scale metabolic model of Staphylococcus aureus M0562, version 2.01. It holds 7 reactions and 4 genes.

reaction | equation | compartment | EC | gene rule | PMID
AC5ASAe: 5-aminosalicylic acid acetylation | 5-Aminosalicylic Acid (Mesalamine) [extracellular space] + Acetyl-CoA [cytosol] -> N-Acetyl-5-Aminosalicylic Acid [extracellular space] + Coenzyme A [cytosol] | several | - | 1158535.3.2597_49.peg | -
ALKP_R788e: Glycerone Phosphate Phosphohydrolase (Fostamatinib) | O2 [extracellular space] + R788 (Fostamatinib) [extracellular space] -> Carbon dioxide [extracellular space] + proton [cytosol] + hydrogenphosphate [cytosol] + R406 [extracellular space] | several | - | 1158535.3.2528.peg | -
CAP_NR: Chloramphenicol Microbiota nitroreduction | Chloramphenicol + proton + Nicotinamide adenine dinucleotide phosphate - reduced <-> Water + Nicotinamide adenine dinucleotide phosphate + Nitrosochloramphenicol | cytosol | - | 1158535.3.2423.peg | -
CZP_NR: Clonazepam Microbiota nitroreduction | Clonazepam + 3 proton + 3 Nicotinamide adenine dinucleotide phosphate - reduced <-> 7-Aminoclonazepam + 2 Water + 3 Nicotinamide adenine dinucleotide phosphate | cytosol | - | 1158535.3.2423.peg | -
DFDCYTDD: Cytidine Deaminase (Gemcitabine) | Gemcitabine + Water + proton -> 2,2-Difluorodeoxyuridine + Ammonium | cytosol | - | 1158535.3.1477.peg | -
ISNZDAe: 5-aminosalicylic acid acetylation | Acetyl-CoA [cytosol] + Isoniazid [extracellular space] <-> N-Acetylisoniazid [extracellular space] + Coenzyme A [cytosol] | several | - | 1158535.3.2597_49.peg | -
NZP_NR: Nitrazepam Microbiota nitroreduction | 3 proton + 3 Nicotinamide adenine dinucleotide phosphate - reduced + Nitrazepam, Benzalin, Neozepam <-> 7-Amino Nitrozepam + 2 Water + 3 Nicotinamide adenine dinucleotide phosphate | cytosol | - | 1158535.3.2423.peg | -

Genes: 1158535.3.2597_49.peg, 1158535.3.2528.peg, 1158535.3.2423.peg, 1158535.3.1477.peg